# Cardiolipin Biosynthesis CL(13:0/13:0/18:0/22:0) (SMP0665659)

Organism: Rattus norvegicus
Category: Metabolite Pathway / Metabolic
Propagated by homology from SMP0225154

## Description
Cardiolipin (CL) is an important component of the inner mitochondrial membrane where it constitutes about 20% of the total lipid composition. It is essential for the optimal function of numerous enzymes that are involved in mitochondrial energy metabolism (Wikipedia). Cardiolipin biosynthesis occurs mainly in the mitochondria, but there also exists an alternative synthesis route for CDP-diacylglycerol that takes place in the endoplasmic reticulum. This second route may supplement this pathway. All membrane-localized enzymes are coloured dark green in the image. First, dihydroxyacetone phosphate (or glycerone phosphate) from glycolysis is used by the cytosolic enzyme glycerol-3-phosphate dehydrogenase [NAD(+)] to synthesize sn-glycerol 3-phosphate. Second, the mitochondrial outer membrane enzyme glycerol-3-phosphate acyltransferase esterifies an acyl-group to the sn-1 position of sn-glycerol 3-phosphate to form 1-acyl-sn-glycerol 3-phosphate (lysophosphatidic acid or LPA). Third, the enzyme 1-acyl-sn-glycerol-3-phosphate acyltransferase converts LPA into phosphatidic acid (PA or 1,2-diacyl-sn-glycerol 3-phosphate) by esterifying an acyl-group to the sn-2 position of the glycerol backbone. PA is then transferred to the inner mitochondrial membrane to continue cardiolipin synthesis. Fourth, magnesium-dependent phosphatidate cytidylyltransferase catalyzes the conversion of PA into CDP-diacylglycerol. Fifth, CDP-diacylglycerol--glycerol-3-phosphate 3-phosphatidyltransferase synthesizes phosphatidylglycerophosphate (PGP). Sixth, phosphatidylglycerophosphatase and protein-tyrosine phosphatase dephosphorylates PGP to form phosphatidylglycerol (PG). Last, cardiolipin synthase catalyzes the synthesis of cardiolipin by transferring a phosphatidyl group from a second CDP-diacylglycerol to PG. It requires a divalent metal cation cofactor.

## References
PMID 15057822, PMID 22673903, PMID 15489334, PMID 15632090